AGORA2 Vibrio mimicus VM223: Aminosugar metabolism
Organism: Vibrio mimicus VM223
19 reactions and 34 genes.

1. Phosphoacetylglucosamine Mutase, EC 5.4.2.3
   N-acetyl-D-glucosamine 6-phosphate(2-) ⇌ N-Acetyl-D-glucosamine 1-phosphate  (cytosol)
   Genes: WP_000816437.1 or VMA_RS18135
   MetaNetX MNXR95250

2. ATP:N-acetyl-D-glucosamine 1-phosphotransferase
   N-acetyl-D-glucosamine + ATP ⇌ N-Acetyl-D-glucosamine 1-phosphate + ADP + proton  (cytosol)
   Genes: VMA_RS01685 or WP_042990919.1

3. UDP-N-Acetylglucosamine Diphosphorylase, EC 2.7.7.23
   N-Acetyl-D-glucosamine 1-phosphate + proton + UTP → Diphosphate + UDP-N-acetyl-alpha-D-glucosamine(2-)  (cytosol)
   Genes: 675820.3.3925_5_4.peg
   MetaNetX MNXR105033

4. UDP-N-acetylglucosamine 2-epimerase, EC 5.1.3.14
   UDP-N-acetyl-alpha-D-glucosamine(2-) ⇌ UDP-N-acetyl-D-mannosamine  (cytosol)
   Genes: WP_000285949.1 or WP_000756763.1 or VMA_RS10740 or VMA_RS01890
   MetaNetX MNXR55976

5. beta-1,4-N-acetylmannosaminyltransferase, EC 2.4.1.187
   UDP-N-acetyl-D-mannosamine + Undecaprenyl diphospho N-acetyl-glucosamine ⇌ N-Acetyl-beta-D-mannosaminyl-1,4-N-acetyl-D- glucosaminyldiphosphoundecaprenol + proton + UDP  (cytosol)
   Genes: VMA_RS10785
   MetaNetX MNXR71097

6. UDP-N-acetyl-D-mannosamine oxidoreductase, EC 1.1.1.336
   Water + 2 Nicotinamide adenine dinucleotide + UDP-N-acetyl-D-mannosamine → 3 proton + 2 Nicotinamide adenine dinucleotide - reduced + UDP-N-acetyl-D-mannosaminouronate  (cytosol)
   Genes: vpsB [WP_000491997.1]
   MetaNetX MNXR55975

7. UDP-N-acetyl-D-glucosamine 2-epimerase (Hydrolysis), EC 3.2.1.183, 5.1.3.14, 5.1.3.7
   Water + UDP-N-acetyl-alpha-D-glucosamine(2-) ⇌ N-acetyl-D-mannosamine + proton + UDP  (cytosol)
   Genes: WP_000756763.1 or WP_000285949.1 or VMA_RS10740 or VMA_RS01890
   KEGG R00414; MetaNetX MNXR105025

8. N-acetylneuraminate synthase, EC 2.5.1.56, 4.1.3.19
   N-acetyl-D-mannosamine + Water + Phosphoenolpyruvate → N-acetylneuraminate + hydrogenphosphate  (cytosol)
   Genes: metK [WP_000985187.1]
   MetaNetX MNXR26433

9. Acetyl-CoA:N-acetylneuraminate 4-O-acetyltransferase
   Acetyl-CoA + N-acetylneuraminate ⇌ N-Acetyl-4-O-acetylneuraminate + Coenzyme A  (cytosol)
   Genes: WP_001100123.1 or WP_001273406.1

10. UDP-N-Acetylglucosamine 4-Epimerase, EC 5.1.3.7
   UDP-N-acetyl-alpha-D-glucosamine(2-) ⇌ UDP-N-acetyl-D-galactosamine(2-)  (cytosol)
   Genes: WP_000866942.1 or VMA_RS08945
   MetaNetX MNXR55978

11. UDP-N-acetylglucosamine acyltransferase, EC 2.3.1.129
   (R)-3-Hydroxytetradecanoyl-[acyl-carrier protein] + UDP-N-acetyl-alpha-D-glucosamine(2-) ⇌ acyl carrier protein + UDP-3-O-(3-hydroxytetradecanoyl)-N-acetylglucosamine  (cytosol)
   Genes: VMA_RS17690 or WP_000581094.1
   MetaNetX MNXR38095

12. UDP-N-acetylglucosamine 1-carboxyvinyltransferase (EC 2.5.1.7)
   Phosphoenolpyruvate + UDP-N-acetyl-alpha-D-glucosamine(2-) ⇌ hydrogenphosphate + UDP-N-acetyl-3-O-(1-carboxyvinyl)-D-glucosamine  (cytosol)
   Genes: WP_000410589.1 or VMA_RS18965
   MetaNetX MNXR55980

13. N-Acetylneuraminate 9-Phosphate Pyruvate-Lyase (Pyruvate-Phosphorylating), EC 2.5.1.57
   N-acetyl-D-mannosamine 6-phosphate(2-) + Water + Phosphoenolpyruvate → N-Acetylneuraminate 9-phosphate + hydrogenphosphate  (cytosol)
   Genes: metK [WP_000985187.1]
   MetaNetX MNXR95288

14. N-Acetylglucosamine-6-Phosphate Deacetylase, EC 3.5.1.25
   N-acetyl-D-glucosamine 6-phosphate(2-) + Water → Acetate + D-Glucosamine 6-phosphate  (cytosol)
   Genes: VMA_RS11115 or WP_000271129.1 or WP_000253866.1 or VMA_RS11840
   Rhea 22939; KEGG R02059; MetaNetX MNXR95528

15. Glucosamine-6-Phosphate Deaminase, EC 3.5.99.6
   D-Glucosamine 6-phosphate + Water → D-Fructose 6-phosphate + Ammonium  (cytosol)
   Genes: VMA_RS07980 or nagB [WP_001237052.1]
   Rhea 12175; KEGG R00765; MetaNetX MNXR99905

16. Glutamine-Fructose-6-Phosphate Transaminase, EC 2.6.1.16
   D-Fructose 6-phosphate + L-glutamine → D-Glucosamine 6-phosphate + L-glutamate  (cytosol)
   Genes: 675820.3.676.peg
   MetaNetX MNXR100107

17. Hexosaminidase, EC 3.2.1.52
   N,N-diacetylchitobiose + Water ⇌ 2 N-acetyl-D-glucosamine  (cytosol)
   Genes: VMA_RS17555 or VMA_RS09360 or VMA_RS19915 or WP_000122120.1 or VMA_RS03900
   MetaNetX MNXR5635

18. CDPglucose 4,6-hydro-lyase, EC 4.2.1.45
   CDPglucose → CDP-4-dehydro-6-deoxy-D-glucose + Water  (cytosol)
   Genes: VMA_RS12490 or WP_000194608.1
   MetaNetX MNXR15051

19. UDPglucosamine 4-epimerase
   UDP-glucosamine ⇌ UDP-galactosamine  (cytosol)
   Genes: VMA_RS08945 or WP_000866942.1